# Cardiolipin Biosynthesis CL(18:2(9Z,12Z)/18:2(9Z,12Z)/18:1(9Z)/22:5(4Z,7Z,10Z,13Z,16Z)) (PW301151)

Organism: Mus musculus
Category: Metabolic
Propagated by homology from PW219366

## Description
Cardiolipin (CL) is an important component of the inner mitochondrial membrane where it constitutes about 20% of the total lipid composition. It is essential for the optimal function of numerous enzymes that are involved in mitochondrial energy metabolism (Wikipedia). Cardiolipin biosynthesis occurs mainly in the mitochondria, but there also exists an alternative synthesis route for CDP-diacylglycerol that takes place in the endoplasmic reticulum. This second route may supplement this pathway. All membrane-localized enzymes are coloured dark green in the image. First, dihydroxyacetone phosphate (or glycerone phosphate) from glycolysis is used by the cytosolic enzyme glycerol-3-phosphate dehydrogenase [NAD(+)] to synthesize sn-glycerol 3-phosphate. Second, the mitochondrial outer membrane enzyme glycerol-3-phosphate acyltransferase esterifies an acyl-group to the sn-1 position of sn-glycerol 3-phosphate to form 1-acyl-sn-glycerol 3-phosphate (lysophosphatidic acid or LPA). Third, the enzyme 1-acyl-sn-glycerol-3-phosphate acyltransferase converts LPA into phosphatidic acid (PA or 1,2-diacyl-sn-glycerol 3-phosphate) by esterifying an acyl-group to the sn-2 position of the glycerol backbone. PA is then transferred to the inner mitochondrial membrane to continue cardiolipin synthesis. Fourth, magnesium-dependent phosphatidate cytidylyltransferase catalyzes the conversion of PA into CDP-diacylglycerol. Fifth, CDP-diacylglycerol--glycerol-3-phosphate 3-phosphatidyltransferase synthesizes phosphatidylglycerophosphate (PGP). Sixth, phosphatidylglycerophosphatase and protein-tyrosine phosphatase dephosphorylates PGP to form phosphatidylglycerol (PG). Last, cardiolipin synthase catalyzes the synthesis of cardiolipin by transferring a phosphatidyl group from a second CDP-diacylglycerol to PG. It requires a divalent metal cation cofactor.

## Reactions among these elements
1. Dihydroxyacetone phosphate + NADH => Glycerol 3-phosphate + NAD; catalysed by Glycerol-3-phosphate dehydrogenase [NAD(+)], cytoplasmic (Gpd1)
2. Linoleoyl-CoA + Glycerol 3-phosphate => Coenzyme A + LysoPA(18:2(9Z,12Z)/0:0); catalysed by Glycerol-3-phosphate acyltransferase (Gpam), glycerol-3-phosphate acyltransferase
3. LysoPA(18:2(9Z,12Z)/0:0) + Linoleoyl-CoA => PA(18:2(9Z,12Z)/18:2(9Z,12Z)) + Coenzyme A; catalysed by 1-Acyl-sn-glycerol-3-phosphate acyltransferase epsilon (Agpat5)
4. Cytidine triphosphate + PA(18:2(9Z,12Z)/18:2(9Z,12Z)) => Pyrophosphate + CDP-DG(18:2(9Z,12Z)/18:2(9Z,12Z)); catalysed by Phosphatidate cytidylyltransferase 2 (Cds2)
5. CDP-DG(18:2(9Z,12Z)/18:2(9Z,12Z)) + Glycerol 3-phosphate => PGP(18:2(9Z,12Z)/18:2(9Z,12Z)) + Cytidine monophosphate; catalysed by CDP-diacylglycerol--glycerol-3-phosphate 3-phosphatidyltransferase, mitochondrial (Pgs1)

## Proteins
Glycerol-3-phosphate dehydrogenase [NAD(+)], cytoplasmic (Gpd1, P13707); Glycerol-3-phosphate dehydrogenase [NAD(+)], cytoplasmic (Gpd1, Q5DTS5); 1-Acyl-sn-glycerol-3-phosphate acyltransferase epsilon (Agpat5, Q9D1E8); 1-acyl-sn-glycerol-3-phosphate acyltransferase epsilon (Agpat5, Q8CGN6); Phosphatidate cytidylyltransferase 2 (Cds2, Q99L43); Phosphatidate cytidylyltransferase 2 (Cds2, Q6NSU1); CDP-diacylglycerol--glycerol-3-phosphate 3-phosphatidyltransferase, mitochondrial (Pgs1, Q8BHF7); CDP-diacylglycerol--glycerol-3-phosphate 3-phosphatidyltransferase, mitochondrial (Pgs1, Q8R4R7); Phosphatidylglycerophosphatase and protein-tyrosine phosphatase 1 (Ptpmt1, Q66GT5); Phosphatidylglycerophosphatase and protein-tyrosine phosphatase 1 (Ptpmt1, Q9D622); Glycerol-3-phosphate acyltransferase; Cardiolipin synthase

## Genes in the diagram
Gpam, Crls1

## Metabolites
CDP-DG(18:1(9Z)/22:5(4Z,7Z,10Z,13Z,16Z)); CDP-DG(18:2(9Z,12Z)/18:2(9Z,12Z)); Coenzyme A; Cytidine monophosphate; Cytidine triphosphate; Dihydroxyacetone phosphate; Glycerol 3-phosphate; Hydrogen Ion; Linoleoyl-CoA; LysoPA(18:2(9Z,12Z)/0:0); NAD; NADH; PA(18:2(9Z,12Z)/18:2(9Z,12Z)); PG(16:0/16:0); PGP(18:2(9Z,12Z)/18:2(9Z,12Z)); Phosphate; Pyrophosphate; Water